A KEGG organism pathway
Organism: Labrenzia sp. THAF35 (Prokaryotes > Bacteria > Alphaproteobacteria > Labrenzia) (part 10 of 10)
The steps and any description are KEGG's general ones. This genome's genes are matched to them by orthology.

[Further reactions]
* Deoxyuridine <=> Uracil. Deoxyuridine + Orthophosphate <=> Uracil + 2-Deoxy-D-ribose 1-phosphate (R02484, EC 2.4.2.4, 2.4.2.1). Catalysed by thymidine phosphorylase: deoA; purine-nucleoside phosphorylase: xapA.
* (R)-Lactaldehyde <=> Methylglyoxal. (R)-Lactaldehyde + NAD+ <=> Methylglyoxal + NADH + H+ (R02527, EC 1.1.1.79). Catalysed by glyoxylate/hydroxypyruvate reductase: ghrA.
* (R)-S-Lactoylglutathione <=> Methylglyoxal. (R)-S-Lactoylglutathione <=> Glutathione + Methylglyoxal (R02530, EC 4.4.1.5). Catalysed by lactoylglutathione lyase: gloA1 (FIU93_15825), FIU93_17010, gloA2 (FIU93_21765).
* beta-D-Fructose 6-phosphate <=> alpha-D-Glucose 6-phosphate. alpha-D-Glucose 6-phosphate <=> beta-D-Fructose 6-phosphate (R02740, EC 5.3.1.9). Catalysed by glucose-6-phosphate isomerase: pgi.
* 2-Deoxy-D-ribose 1-phosphate <=> 2-Deoxy-D-ribose 5-phosphate (R02749, EC 5.4.2.7). Catalysed by phosphopentomutase: deoB.
* 2-Deoxy-D-ribose 5-phosphate <=> D-Glyceraldehyde 3-phosphate. 2-Deoxy-D-ribose 5-phosphate <=> D-Glyceraldehyde 3-phosphate + Acetaldehyde (R01066, EC 4.1.2.4). Catalysed by deoxyribose-phosphate aldolase: deoC (FIU93_02300).
* 2-Deoxy-D-ribose 5-phosphate <=> Deoxyribose. 2-Deoxy-D-ribose 5-phosphate + ADP <=> Deoxyribose + ATP (R02750, EC 2.7.1.15). Catalysed by ribokinase: rbsK1, rbsK3, rbsK4.
* 3-Oxoacyl-[acyl-carrier protein] <=> (3R)-3-Hydroxyacyl-[acyl-carrier protein]. (3R)-3-Hydroxyacyl-[acyl-carrier protein] + NADP+ <=> 3-Oxoacyl-[acyl-carrier protein] + NADPH + H+ (R02767, EC 1.1.1.100). Catalysed by 3-oxoacyl-[acyl-carrier protein] reductase: gno1, fabG2, fabG7, fabG10, tsaC3, bdcA, fabG12.
* (3R)-3-Hydroxyacyl-[acyl-carrier protein] <=> trans-2,3-Dehydroacyl-[acyl-carrier protein]. (3R)-3-Hydroxyacyl-[acyl-carrier protein] <=> trans-2,3-Dehydroacyl-[acyl-carrier protein] + H2O (R10208, EC 4.2.1.59). Catalysed by 3-hydroxyacyl-[acyl-carrier protein] dehydratase / trans-2-decenoyl-[acyl-carrier protein] isomerase: fabA; 3-hydroxyacyl-[acyl-carrier-protein] dehydratase: fabZ.
* UDP-N-acetylmuramoyl-L-alanine <=> UDP-N-acetylmuramoyl-L-alanyl-D-glutamate. ATP + UDP-N-acetylmuramoyl-L-alanine + D-Glutamate <=> ADP + Orthophosphate + UDP-N-acetylmuramoyl-L-alanyl-D-glutamate (R02783, EC 6.3.2.9). Catalysed by UDP-N-acetylmuramoylalanine--D-glutamate ligase: murD (FIU93_14835).
* UDP-N-acetylmuramoyl-L-alanyl-gamma-D-glutamyl-L-lysine <=> UDPMurNAc(oyl-L-Ala-D-gamma-Glu-L-Lys-D-Ala-D-Ala). ATP + UDP-N-acetylmuramoyl-L-alanyl-gamma-D-glutamyl-L-lysine + D-Alanyl-D-alanine <=> ADP + Orthophosphate + UDPMurNAc(oyl-L-Ala-D-gamma-Glu-L-Lys-D-Ala-D-Ala) (R04573, EC 6.3.2.10). Catalysed by UDP-N-acetylmuramoyl-tripeptide--D-alanyl-D-alanine ligase: murF.
* UDPMurNAc(oyl-L-Ala-D-gamma-Glu-L-Lys-D-Ala-D-Ala) <=> MurAc(oyl-L-Ala-D-gamma-Glu-L-Lys-D-Ala-D-Ala)-diphospho-undecaprenol. UDPMurNAc(oyl-L-Ala-D-gamma-Glu-L-Lys-D-Ala-D-Ala) + di-trans,poly-cis-Undecaprenyl phosphate <=> UMP + MurAc(oyl-L-Ala-D-gamma-Glu-L-Lys-D-Ala-D-Ala)-diphospho-undecaprenol (R05629, EC 2.7.8.13). Catalysed by phospho-N-acetylmuramoyl-pentapeptide-transferase: mraY.
* MurAc(oyl-L-Ala-D-gamma-Glu-L-Lys-D-Ala-D-Ala)-diphospho-undecaprenol <=> Undecaprenyl-diphospho-N-acetylmuramoyl-(N-acetylglucosamine)-L-alanyl-gamma-D-glutamyl-L-lysyl-D-alanyl-D-alanine. MurAc(oyl-L-Ala-D-gamma-Glu-L-Lys-D-Ala-D-Ala)-diphospho-undecaprenol + UDP-N-acetyl-alpha-D-glucosamine <=> Undecaprenyl-diphospho-N-acetylmuramoyl-(N-acetylglucosamine)-L-alanyl-gamma-D-glutamyl-L-lysyl-D-alanyl-D-alanine + UDP (R05662, EC 2.4.1.227). Catalysed by UDP-N-acetylglucosamine--N-acetylmuramyl-(pentapeptide) pyrophosphoryl-undecaprenol N-acetylglucosamine transferase: murG2.
* XTP <=> Xanthosine 5'-phosphate. XTP + H2O <=> Xanthosine 5'-phosphate + Diphosphate (R02720, EC 3.6.1.66). Catalysed by XTP/dITP diphosphohydrolase: FIU93_05625.
* Pantetheine <=> Pantetheine 4'-phosphate. ATP + Pantetheine <=> ADP + Pantetheine 4'-phosphate (R02971, EC 2.7.1.33). Catalysed by type I pantothenate kinase: coaA.
* UDP-N-acetylmuramoyl-L-alanine <=> UDP-N-acetylmuramate. ATP + UDP-N-acetylmuramate + L-Alanine <=> ADP + Orthophosphate + UDP-N-acetylmuramoyl-L-alanine (R03193, EC 6.3.2.8). Catalysed by UDP-N-acetylmuramate--alanine ligase: murC (FIU93_14850).
* O-Acetyl-L-homoserine <=> L-Cystathionine. O-Acetyl-L-homoserine + L-Cysteine <=> L-Cystathionine + Acetate (R03217, EC 2.5.1.48). Catalysed by cystathionine gamma-synthase: metB.
* 4-Trimethylammoniobutanal <=> 4-Trimethylammoniobutanoate. 4-Trimethylammoniobutanal + NAD+ + H2O <=> 4-Trimethylammoniobutanoate + NADH + H+ (R03283, EC 1.2.1.3). Catalysed by aldehyde dehydrogenase (NAD+): gbsA2, ald2, betB3, gbsA3.
* 4-Trimethylammoniobutanoate <=> Carnitine. 4-Trimethylammoniobutanoate + 2-Oxoglutarate + Oxygen <=> Carnitine + Succinate + CO2 (R02397, EC 1.14.11.1). Catalysed by gamma-butyrobetaine dioxygenase: FIU93_15180, FIU93_26520.
* 3-Hydroxyphenylacetate <=> 3,4-Dihydroxyphenylacetate. 3-Hydroxyphenylacetate + Oxygen + NADH + H+ <=> 3,4-Dihydroxyphenylacetate + NAD+ + H2O (R03299, EC 1.14.14.9). Catalysed by 4-hydroxyphenylacetate 3-monooxygenase: nphA1.
* 2-Carboxy-2,5-dihydro-5-oxofuran-2-acetate <=> 3-Carboxy-cis,cis-muconate (R03307, EC 5.5.1.2). Catalysed by 3-carboxy-cis,cis-muconate cycloisomerase: pcaB1 (FIU93_04915), pcaB2 (FIU93_07085).
* 3-Carboxy-cis,cis-muconate <=> 3,4-Dihydroxybenzoate. 3,4-Dihydroxybenzoate + Oxygen <=> 3-Carboxy-cis,cis-muconate (R01631, EC 1.13.11.3). Catalysed by protocatechuate 3,4-dioxygenase, alpha subunit: pcaG1 (FIU93_04905), pcaG2 (FIU93_07090); protocatechuate 3,4-dioxygenase, beta subunit: pcaH1 (FIU93_04900), pcaH2 (FIU93_07095).
* 2-Carboxy-2,5-dihydro-5-oxofuran-2-acetate <=> 2-Oxo-2,3-dihydrofuran-5-acetate. 2-Carboxy-2,5-dihydro-5-oxofuran-2-acetate <=> 2-Oxo-2,3-dihydrofuran-5-acetate + CO2 (R03470, EC 4.1.1.44). Catalysed by 4-carboxymuconolactone decarboxylase: FIU93_03755, FIU93_04895, FIU93_07100, FIU93_13525.
* 2',3'-Cyclic AMP <=> 3'-AMP. 2',3'-Cyclic AMP + H2O <=> 3'-AMP (R03537, EC 3.1.4.16). Catalysed by 2',3'-cyclic-nucleotide 2'-phosphodiesterase / 3'-nucleotidase: yfkN2 (FIU93_15900); 2',3'-cyclic-nucleotide 2'-phosphodiesterase: FIU93_10455.
* 3'-AMP <=> Adenosine. 3'-AMP + H2O <=> Adenosine + Orthophosphate (R01562, EC 3.1.3.6). Catalysed by 2',3'-cyclic-nucleotide 2'-phosphodiesterase / 3'-nucleotidase: yfkN2; 5'/3'-nucleotidase: surE.
* 2',3'-Cyclic UMP <=> 3'-UMP. 2',3'-Cyclic UMP + H2O <=> 3'-UMP (R03538, EC 3.1.4.16). Catalysed by 2',3'-cyclic-nucleotide 2'-phosphodiesterase / 3'-nucleotidase: yfkN2; 2',3'-cyclic-nucleotide 2'-phosphodiesterase: FIU93_10455.
* 3'-UMP <=> Uridine. 3'-UMP + H2O <=> Uridine + Orthophosphate (R01877, EC 3.1.3.6). Catalysed by 2',3'-cyclic-nucleotide 2'-phosphodiesterase / 3'-nucleotidase: yfkN2; 5'/3'-nucleotidase: surE.
* Cyanate <=> Carbamate. Cyanate + H+ + HCO3- <=> CO2 + Carbamate (R03546, EC 4.2.1.104). Catalysed by cyanate lyase: cynS (FIU93_18225).
* Carbamate <=> Carbamoyl phosphate. ATP + Carbamate <=> ADP + Carbamoyl phosphate (R01395, EC 6.3.5.5). Catalysed by carbamoyl-phosphate synthase large subunit: carB, FIU93_30465; carbamoyl-phosphate synthase small subunit: carA1.
* L-Selenocysteine <=> L-Alanine + Hydrogen selenide. L-Selenocysteine + Reduced acceptor <=> Hydrogen selenide + L-Alanine + Acceptor (R03599, EC 4.4.1.16). Catalysed by cysteine desulfurase / selenocysteine lyase: csd2 (FIU93_20955), csd3 (FIU93_24215).
* 5,6-Dihydroxyindole <=> Indole-5,6-quinone. 2 5,6-Dihydroxyindole + Oxygen <=> 2 Indole-5,6-quinone + 2 H2O (R04884, EC 1.14.18.1). Catalysed by tyrosinase: melC2.
* 2-Dehydro-3-deoxy-L-fuconate <=> L-Fuconate. L-Fuconate <=> 2-Dehydro-3-deoxy-L-fuconate + H2O (R03688, EC 4.2.1.68). Catalysed by L-fuconate dehydratase: FIU93_30035.
* Phylloquinone <=> Phylloquinol. Phylloquinone + NADH + H+ <=> Phylloquinol + NAD+ (R03816, EC 1.6.5.2). Catalysed by NAD(P)H dehydrogenase (quinone): FIU93_06365, ywrO3, FIU93_17525; NAD(P)H dehydrogenase (quinone): wrbA; NAD(P)H dehydrogenase (quinone): qorB.
* Glutaminyl-tRNA <=> L-Glutamyl-tRNA(Gln). Glutaminyl-tRNA + L-Glutamate + Orthophosphate + ADP <=> L-Glutamyl-tRNA(Gln) + L-Glutamine + ATP + H2O (R03905, EC 6.3.5.7). Catalysed by aspartyl-tRNA(Asn)/glutamyl-tRNA(Gln) amidotransferase subunit A: gatA1 (FIU93_15220), gatA2 (FIU93_30330); aspartyl-tRNA(Asn)/glutamyl-tRNA(Gln) amidotransferase subunit B: gatB (FIU93_25670); aspartyl-tRNA(Asn)/glutamyl-tRNA(Gln) amidotransferase subunit C: gatC (FIU93_15230).
* 2',3'-Cyclic CMP <=> 3'-CMP. 2',3'-Cyclic CMP + H2O <=> 3'-CMP (R03929, EC 3.1.4.16). Catalysed by 2',3'-cyclic-nucleotide 2'-phosphodiesterase / 3'-nucleotidase: yfkN2; 2',3'-cyclic-nucleotide 2'-phosphodiesterase: FIU93_10455.
* 3'-CMP <=> Cytidine. 3'-CMP + H2O <=> Cytidine + Orthophosphate (R02370, EC 3.1.3.6). Catalysed by 2',3'-cyclic-nucleotide 2'-phosphodiesterase / 3'-nucleotidase: yfkN2; 5'/3'-nucleotidase: surE.
* 3-Hydroxyisovaleryl-CoA <=> 3-Methylcrotonyl-CoA. 3-Hydroxyisovaleryl-CoA <=> 3-Methylcrotonyl-CoA + H2O (R04137, EC 4.2.1.17). Catalysed by enoyl-CoA hydratase: echA1; 3-hydroxyacyl-CoA dehydrogenase / enoyl-CoA hydratase / 3-hydroxybutyryl-CoA epimerase: fadJ2.
* Globoside <=> alpha-D-Galactosyl-(1->4)-beta-D-galactosyl-(1->4)-beta-D-glucosyl-(1<->1)-ceramide. alpha-D-Galactosyl-(1->4)-beta-D-galactosyl-(1->4)-beta-D-glucosyl-(1<->1)-ceramide + N-Acetyl-D-galactosamine <=> Globoside + H2O (R04184, EC 3.2.1.52). Catalysed by hexosaminidase: exo_I.
* alpha-D-Galactosyl-(1->4)-beta-D-galactosyl-(1->4)-beta-D-glucosyl-(1<->1)-ceramide <=> Lactosylceramide. alpha-D-Galactosyl-(1->4)-beta-D-galactosyl-(1->4)-beta-D-glucosyl-(1<->1)-ceramide + H2O <=> D-Galactose + Lactosylceramide (R03618, EC 3.2.1.22). Catalysed by alpha-galactosidase: rafA.
* (2S,3S)-3-Hydroxy-2-methylbutanoyl-CoA <=> 2-Methylacetoacetyl-CoA. (2S,3S)-3-Hydroxy-2-methylbutanoyl-CoA + NAD+ <=> 2-Methylacetoacetyl-CoA + NADH + H+ (R04203, EC 1.1.1.35). Catalysed by 3-hydroxyacyl-CoA dehydrogenase / enoyl-CoA hydratase / 3-hydroxybutyryl-CoA epimerase: fadJ2.
* (2S,3S)-3-Hydroxy-2-methylbutanoyl-CoA <=> 2-Methylbut-2-enoyl-CoA. (2S,3S)-3-Hydroxy-2-methylbutanoyl-CoA <=> 2-Methylbut-2-enoyl-CoA + H2O (R04204, EC 4.2.1.17). Catalysed by enoyl-CoA hydratase: echA1; 3-hydroxyacyl-CoA dehydrogenase / enoyl-CoA hydratase / 3-hydroxybutyryl-CoA epimerase: fadJ2.
* 2-Methylbut-2-enoyl-CoA <=> (S)-2-Methylbutanoyl-CoA. (S)-2-Methylbutanoyl-CoA + Acceptor <=> 2-Methylbut-2-enoyl-CoA + Reduced acceptor (R03172, EC 1.3.8.7). Catalysed by acyl-CoA dehydrogenase: bbsG1, bbsG2, acrC1, mmgC3, FIU93_27225.
* (1E)-4-Oxobut-1-ene-1,2,4-tricarboxylate <=> (1E,3E)-4-Hydroxybuta-1,3-diene-1,2,4-tricarboxylate (R07839, EC 5.3.2.8). Catalysed by 4-oxalomesaconate tautomerase: galD (FIU93_13990).
* trans-3-Hydroxy-L-proline <=> 1-Pyrroline-2-carboxylate. trans-3-Hydroxy-L-proline <=> 1-Pyrroline-2-carboxylate + H2O (R04374, EC 4.2.1.77). Catalysed by trans-L-3-hydroxyproline dehydratase: FIU93_09485.
* 4-Carboxy-4-hydroxy-2-oxoadipate <=> (1E)-4-Oxobut-1-ene-1,2,4-tricarboxylate. 4-Carboxy-4-hydroxy-2-oxoadipate <=> (1E)-4-Oxobut-1-ene-1,2,4-tricarboxylate + H2O (R04478, EC 4.2.1.83). Catalysed by 4-oxalomesaconate hydratase: galB (FIU93_13975).
* N-Acetyl-D-galactosaminyl-(N-acetylneuraminyl)-D-galactosyl-D-glucosylceramide <=> GM3. N-Acetyl-D-galactosaminyl-(N-acetylneuraminyl)-D-galactosyl-D-glucosylceramide + H2O <=> GM3 + N-Acetyl-D-galactosamine (R04586, EC 3.2.1.52). Catalysed by hexosaminidase: exo_I.
* 3-(3-Hydroxyphenyl)propanoic acid <=> 3-(2,3-Dihydroxyphenyl)propanoate. 3-(3-Hydroxyphenyl)propanoic acid + Oxygen + NADH + H+ <=> 3-(2,3-Dihydroxyphenyl)propanoate + H2O + NAD+ (R06786, EC 1.14.13.127). Catalysed by 3-(3-hydroxy-phenyl)propionate hydroxylase: mhpA1, mhpA2, mhpA3.
* Phenylpropanoate <=> cis-3-(Carboxy-ethyl)-3,5-cyclo-hexadiene-1,2-diol. Phenylpropanoate + Oxygen + NADH + H+ <=> cis-3-(Carboxy-ethyl)-3,5-cyclo-hexadiene-1,2-diol + NAD+ (R06782, EC 1.14.12.19). Catalysed by 3-phenylpropionate/trans-cinnamate dioxygenase ferredoxin reductase component: thcD.
* 5-Hydroxyindoleacetaldehyde <=> 5-Hydroxyindoleacetate. 5-Hydroxyindoleacetaldehyde + NAD+ + H2O <=> 5-Hydroxyindoleacetate + H+ + NADH (R04903, EC 1.2.1.3). Catalysed by aldehyde dehydrogenase (NAD+): gbsA2, ald2, betB3, gbsA3.
* 5-Hydroxykynurenamine <=> 5-Hydroxykynurenine. 5-Hydroxykynurenamine + CO2 <=> 5-Hydroxykynurenine (R04909, EC 4.1.1.28). Catalysed by aromatic-L-amino-acid/L-tryptophan decarboxylase: ddc1, ddc2.
* L-Selenocysteine <=> L-Selenocystathionine. O-Phosphorylhomoserine + L-Selenocysteine <=> L-Selenocystathionine + Orthophosphate (R04944, EC 2.5.1.48). Catalysed by cystathionine gamma-synthase: metB.
* L-Selenocystathionine <=> Selenohomocysteine. L-Selenocystathionine + H2O <=> Selenohomocysteine + Ammonia + Pyruvate (R04941, EC 4.4.1.13). Catalysed by cysteine-S-conjugate beta-lyase: metC.
* Selenohomocysteine <=> L-Selenomethionine. Selenohomocysteine + 5-Methyltetrahydropteroyltri-L-glutamate <=> L-Selenomethionine + Tetrahydropteroyltri-L-glutamate (R09365, EC 2.1.1.13). Catalysed by 5-methyltetrahydrofolate--homocysteine methyltransferase: metH1, yitJ, acsE.
* L-Selenomethionine <=> Methaneselenol. L-Selenomethionine + H2O <=> Methaneselenol + Ammonia + 2-Oxobutanoate (R04770, EC 4.4.1.11). Catalysed by methionine-gamma-lyase: mdeA3.
* L-Selenomethionine <=> Selenomethionyl-tRNA(Met). ATP + L-Selenomethionine + tRNA(Met) <=> AMP + Diphosphate + Selenomethionyl-tRNA(Met) (R04773, EC 6.1.1.10). Catalysed by methionyl-tRNA synthetase: metG (FIU93_25020).
* L-Selenocysteine <=> L-Selenocystathionine. O-Succinyl-L-homoserine + L-Selenocysteine <=> L-Selenocystathionine + Succinate (R04946, EC 2.5.1.48). Catalysed by cystathionine gamma-synthase: metB.
* D-Urobilinogen <=> Bilirubin beta-diglucuronide. Bilirubin beta-diglucuronide + 2 H2O + 3 Reduced acceptor <=> D-Urobilinogen + 2 D-Glucuronate + 3 Acceptor (R04979, EC 3.2.1.31). Catalysed by beta-glucuronidase: uidA.
* GA2 <=> Lactosylceramide. GA2 + H2O <=> Lactosylceramide + N-Acetyl-D-galactosamine (R03492, EC 3.2.1.52). Catalysed by hexosaminidase: exo_I.
* 2',3'-Cyclic GMP <=> Guanosine 3'-phosphate. 2',3'-Cyclic GMP + H2O <=> Guanosine 3'-phosphate (R05135, EC 3.1.4.16). Catalysed by 2',3'-cyclic-nucleotide 2'-phosphodiesterase / 3'-nucleotidase: yfkN2; 2',3'-cyclic-nucleotide 2'-phosphodiesterase: FIU93_10455.
* Guanosine 3'-phosphate <=> Guanosine. Guanosine 3'-phosphate + H2O <=> Guanosine + Orthophosphate (R02148, EC 3.1.3.6). Catalysed by 2',3'-cyclic-nucleotide 2'-phosphodiesterase / 3'-nucleotidase: yfkN2; 5'/3'-nucleotidase: surE.
* trans-3-Chloroacrylic acid <=> trans-3-Chloroallyl aldehyde. trans-3-Chloroallyl aldehyde + H2O <=> trans-3-Chloroacrylic acid + 2 H+ (R05237, EC 1.2.1.3). Catalysed by aldehyde dehydrogenase (NAD+): gbsA2, ald2, betB3, gbsA3.
* trans-3-Chloroallyl aldehyde <=> trans-3-Chloro-2-propene-1-ol. trans-3-Chloro-2-propene-1-ol + NAD+ <=> trans-3-Chloroallyl aldehyde + NADH + H+ (R05233, EC 1.1.1.1). Catalysed by S-(hydroxymethyl)glutathione dehydrogenase / alcohol dehydrogenase: flhA3.
* cis-3-Chloroacrylic acid <=> cis-3-Chloroallyl aldehyde. cis-3-Chloroallyl aldehyde + H2O <=> cis-3-Chloroacrylic acid + 2 H+ (R05238, EC 1.2.1.3). Catalysed by aldehyde dehydrogenase (NAD+): gbsA2, ald2, betB3, gbsA3.
* cis-3-Chloroallyl aldehyde <=> cis-3-Chloro-2-propene-1-ol. cis-3-Chloro-2-propene-1-ol + NAD+ <=> cis-3-Chloroallyl aldehyde + NADH + H+ (R05234, EC 1.1.1.1). Catalysed by S-(hydroxymethyl)glutathione dehydrogenase / alcohol dehydrogenase: flhA3.
* Chloroacetic acid <=> Chloroacetaldehyde. Chloroacetaldehyde + NAD+ + H2O <=> Chloroacetic acid + NADH + H+ (R05286, EC 1.2.1.3). Catalysed by aldehyde dehydrogenase (NAD+): gbsA2, ald2, betB3, gbsA3.
* Chloroacetic acid <=> Glycolate. Chloroacetic acid + H2O <=> Glycolate + Hydrochloric acid (R05287, EC 3.8.1.2, 3.8.1.3). Catalysed by 2-haloacid dehalogenase: hdl_IVa (FIU93_17285); haloacetate dehalogenase: FIU93_00810.
* Adipyl-CoA <=> 5-Carboxy-2-pentenoyl-CoA. Adipyl-CoA + FAD <=> 5-Carboxy-2-pentenoyl-CoA + FADH2 (R06943, EC 1.3.99.-). Catalysed by acyl-CoA dehydrogenase: acrC2 (FIU93_30945).
* cis-2-Chloro-4-carboxymethylenebut-2-en-1,4-olide <=> 2-Chloromaleylacetate. cis-2-Chloro-4-carboxymethylenebut-2-en-1,4-olide + H2O <=> 2-Chloromaleylacetate (R05511, EC 3.1.1.45). Catalysed by carboxymethylenebutenolidase: clcD.
* 1-Carboxybiuret <=> Urea-1,3-dicarboxylate. 1-Carboxybiuret + H2O <=> Urea-1,3-dicarboxylate + Ammonia (R12333, EC 3.5.1.131). Catalysed by 1-carboxybiuret hydrolase: atzE (FIU93_18170).
* Cobalt-precorrin 3 <=> Cobalt-precorrin 4. Cobalt-precorrin 3 + S-Adenosyl-L-methionine <=> Cobalt-precorrin 4 + S-Adenosyl-L-homocysteine (R05809, EC 2.1.1.131). Catalysed by cobalt-precorrin 5A hydrolase / cobalt-factor III methyltransferase / precorrin-3B C17-methyltransferase: cobJ.
* L-Allothreonine <=> Glycine. L-Allothreonine <=> Glycine + Acetaldehyde (R06171, EC 4.1.2.48). Catalysed by threonine aldolase: ltaE.
* (R,R)-Tartaric acid <=> 2-Hydroxy-3-oxosuccinate. (R,R)-Tartaric acid + NAD+ <=> 2-Hydroxy-3-oxosuccinate + NADH + H+ (R06180, EC 1.1.1.93). Catalysed by tartrate dehydrogenase/decarboxylase / D-malate dehydrogenase: ttuC', dmlA.
* 4-Fluorocatechol <=> 3-Fluoro-cis,cis-muconate. 4-Fluorocatechol + Oxygen <=> 3-Fluoro-cis,cis-muconate (R08115, EC 1.13.11.1). Catalysed by catechol 1,2-dioxygenase: chqB.
* 4-Fluoromuconolactone <=> 2-Maleylacetate. 4-Fluoromuconolactone + H2O <=> 2-Maleylacetate + Hydrofluoric acid (R08121, EC 3.1.1.45). Catalysed by carboxymethylenebutenolidase: clcD.
* 1D-chiro-Inositol <=> 1-Keto-D-chiro-inositol. 1D-chiro-Inositol + NAD+ <=> 1-Keto-D-chiro-inositol + NADH + H+ (R09951, EC 1.1.1.369). Catalysed by myo-inositol 2-dehydrogenase / D-chiro-inositol 1-dehydrogenase: idhA1, yteT2.
* Linamarin <=> Acetone cyanohydrin. Linamarin + H2O <=> Acetone cyanohydrin + beta-D-Glucose (R10040, EC 3.2.1.21). Catalysed by beta-glucosidase: bglA.
* 2-Dehydro-3-deoxy-L-fuconate <=> 2,4-Diketo-3-deoxy-L-fuconate. 2-Dehydro-3-deoxy-L-fuconate + NAD+ <=> 2,4-Diketo-3-deoxy-L-fuconate + NADH + H+ (R10690, EC 1.1.1.434). Catalysed by 2-dehydro-3-deoxy-L-fuconate 4-dehydrogenase: FIU93_25390, FIU93_30040.
* Propane-1,2-diol <=> Hydroxyacetone. Propane-1,2-diol + NAD+ <=> Hydroxyacetone + NADH + H+ (R10717, EC 1.1.1.6). Catalysed by glycerol dehydrogenase: gldA.
* (S)-2-Aminobutanoate <=> 2-Oxobutanoate. (S)-2-Aminobutanoate + 2-Oxoglutarate <=> 2-Oxobutanoate + L-Glutamate (R10991, EC 2.6.1.42). Catalysed by branched-chain amino acid aminotransferase: ilvE1, ilvE2.
* (S)-2-Aminobutanoate <=> gamma-L-Glutamyl-L-2-aminobutyrate. ATP + L-Glutamate + (S)-2-Aminobutanoate <=> ADP + Orthophosphate + gamma-L-Glutamyl-L-2-aminobutyrate (R10993, EC 6.3.2.2). Catalysed by glutamate---cysteine ligase: gshA.
* gamma-L-Glutamyl-L-2-aminobutyrate <=> Ophthalmate. ATP + gamma-L-Glutamyl-L-2-aminobutyrate + Glycine <=> ADP + Orthophosphate + Ophthalmate (R10994, EC 6.3.2.3). Catalysed by glutathione synthase: gshB.
* H. pylori KDO2-lipid IVA <=> Stearoyl-KDO2-lipid IVA. Octadecanoyl-[acyl-carrier protein] + H. pylori KDO2-lipid IVA <=> Stearoyl-KDO2-lipid IVA + Acyl-carrier protein (R12193, EC 2.3.1.-). Catalysed by Kdo2-lipid IVA lauroyltransferase/acyltransferase: htrB, FIU93_22000.
* Acyl-[acyl-carrier protein] <=> Acyl phosphate. Acyl-[acyl-carrier protein] + Orthophosphate <=> Acyl phosphate + Acyl-carrier protein (R12240, EC 2.3.1.274). Catalysed by phosphate acyltransferase: plsX (FIU93_24635).
* (2R)-2-Hydroxy-4-(methylsulfanyl)butanoate <=> (2R)-4-(Dimethylsulfaniumyl)-2-hydroxybutanoate. S-Adenosyl-L-methionine + (2R)-2-Hydroxy-4-(methylsulfanyl)butanoate <=> S-Adenosyl-L-homocysteine + (2R)-4-(Dimethylsulfaniumyl)-2-hydroxybutanoate (R12666, EC 2.1.1.373). Catalysed by 2-hydroxy-4-(methylsulfanyl)butanoate S-methyltransferase: crtF (FIU93_12925).
* Daidzin <=> Daidzein. Daidzin + H2O <=> Daidzein + beta-D-Glucose (R13051, EC 3.2.1.21). Catalysed by beta-glucosidase: bglA.
* 2-Aminoethylphosphonate <=> Phosphonoacetaldehyde. 2-Aminoethylphosphonate + Oxygen + H2O <=> Phosphonoacetaldehyde + Ammonia + Hydrogen peroxide (R13389, EC 1.5.3.27). Catalysed by 2-(methylaminoethyl)phosphonate oxidase: FIU93_18160.
* Acyl-[acyl-carrier protein] + Malonyl-[acyl-carrier protein] <=> 3-Oxoacyl-[acyl-carrier protein] + CO2 + Acyl-carrier protein (R02768, EC 2.3.1.179, 2.3.1.41). Catalysed by 3-oxoacyl-[acyl-carrier-protein] synthase I: fabB; 3-oxoacyl-[acyl-carrier-protein] synthase II: fabF1, fabF2.

[Other genes on the map]
* FIU93_27780: hypothetical protein [K00404; EC 7.1.1.9]
* FIU93_27775: Cytochrome C oxidase, mono-heme subunit/FixO [K00405]
* fixP (FIU93_27765): Cbb3-type cytochrome c oxidase subunit FixP [K00406]
* FIU93_27770: Cbb3-type cytochrome oxidase component FixQ [K00407]
* fbcH1 (FIU93_12885): Cytochrome b/c1 [K00410, K00412]
* petA (FIU93_12880): Ubiquinol-cytochrome c reductase iron-sulfur subunit [K00411; EC 7.1.1.8]
* fbcH2 (FIU93_12890): Cytochrome b/c1 [K00413]
* cydX (FIU93_23180): Cytochrome bd ubiquinol oxidase subunit X [K00424; EC 7.1.1.7]
* atpB (FIU93_00455): ATP synthase subunit a [K02108]
* atpF1 (FIU93_00440): ATP synthase subunit b precursor [K02109]
* atpF2 (FIU93_00445): ATP synthase subunit b 2 [K02109]
* atpE (FIU93_00450): ATP synthase subunit c [K02110]
* atpA (FIU93_03365): ATP synthase subunit alpha [K02111; EC 7.1.2.2, 7.2.2.1]
* atpD (FIU93_03355): ATP synthase subunit beta [K02112; EC 7.1.2.2, 7.2.2.1]
* atpH (FIU93_03370): ATP synthase subunit delta [K02113]
* atpC (FIU93_03350): ATP synthase epsilon chain [K02114]
* atpG (FIU93_03360): ATP synthase gamma chain [K02115]
* ntpA (FIU93_04740): V-type sodium ATPase catalytic subunit A [K02117; EC 7.1.2.2, 7.2.2.1]
* ntpB (FIU93_04770): V-type sodium ATPase subunit B [K02118]
* FIU93_04765: V-type ATP synthase subunit D [K02120]
* FIU93_04750: V-type ATP synthase subunit E [K02121]
* FIU93_04760: V-type ATP synthase subunit I [K02123]
* ntpK (FIU93_04755): V-type sodium ATPase subunit K [K02124]
* ctaG (FIU93_00710): Cytochrome c oxidase assembly protein CtaG [K02258]
* ctaD (FIU93_00725): Cytochrome c oxidase subunit 1 [K02274; EC 7.1.1.9]
* ctaC (FIU93_00730): Cytochrome c oxidase subunit 2 precursor [K02275; EC 7.1.1.9]
* ctaE1 (FIU93_00705): Cytochrome c oxidase subunit 3 [K02276; EC 7.1.1.9]
* cyoC (FIU93_18310): Cytochrome bo(3) ubiquinol oxidase subunit 3 [K02299]
* cyoD (FIU93_18315): Cytochrome bo(3) ubiquinol oxidase subunit 4 [K02300]
* fucU (FIU93_25410): L-fucose mutarotase [K02431; EC 5.1.3.29]
* ftsI (FIU93_14815): Peptidoglycan synthase FtsI [K03587; EC 3.4.16.4]
* pbpG3 (FIU93_06575): Penicillin-binding protein 2D [K03814; EC 2.4.99.28]
* pbpG2 (FIU93_05575): Penicillin-binding protein 2D [K05366; EC 2.4.99.28, 3.4.16.4]
* mrcA1 (FIU93_17510): Penicillin-binding protein 1A [K05366; EC 2.4.99.28, 3.4.16.4]
* mrcA2 (FIU93_19175): Penicillin-binding protein 1A [K05366; EC 2.4.99.28, 3.4.16.4]
* pbpF (FIU93_24880): Penicillin-binding protein 1F [K05367; EC 2.4.99.28]
* dacF (FIU93_18950): D-alanyl-D-alanine carboxypeptidase DacF precursor [K07258; EC 3.4.16.4]
* dacC2 (FIU93_20255): D-alanyl-D-alanine carboxypeptidase DacC precursor [K07258; EC 3.4.16.4]
* dac (FIU93_02840): D-alanyl-D-alanine carboxypeptidase precursor [K07259; EC 3.4.16.4, 3.4.21.-]
* FIU93_01130: Cytochrome c-554 precursor [K08738]
* cycM (FIU93_03695): Cytochrome c-552 [K08738]
* FIU93_11600: Cytochrome c2 [K08738]
* FIU93_29225: Cytochrome c2 [K08738]
* FIU93_04660: ASPIC and UnbV [K21162]
* FIU93_29395: SCP-2 sterol transfer family protein [K24843]
* msuD (FIU93_24980): Methanesulfonate monooxygenase [K26058; EC 1.14.14.181]

The pathway described above: Metabolic pathways - Labrenzia sp. THAF35
KEGG pathway labt01100

[Modules complete in this genome]
* Valine/isoleucine biosynthesis, pyruvate => valine / 2-oxobutanoate => isoleucine (M00019)
* Serine biosynthesis, glycerate-3P => serine (M00020)
* Cysteine biosynthesis, serine => cysteine (M00021)
* Shikimate pathway, phosphoenolpyruvate + erythrose-4P => chorismate (M00022)
* Tryptophan biosynthesis, chorismate => tryptophan (M00023)
* Tetrahydrofolate biosynthesis, GTP => THF (M00126)
* Histidine biosynthesis, PRPP => histidine (M00026)
* Ornithine biosynthesis, glutamate => ornithine (M00028)
* Pyrimidine degradation, uracil => beta-alanine, thymine => 3-aminoisobutanoate (M00046)
* De novo purine biosynthesis, PRPP + glutamine => IMP (M00048)
* Adenine ribonucleotide biosynthesis, IMP => ADP,ATP (M00049)
* Guanine ribonucleotide biosynthesis, IMP => GDP,GTP (M00050)
* Pyrimidine ribonucleotide biosynthesis, UMP => UDP/UTP,CDP/CTP (M00052)
* Cytochrome c oxidase, cbb3-type (M00156)
* Polyamine biosynthesis, arginine => ornithine => putrescine (M00134)
* beta-Oxidation, acyl-CoA synthesis (M00086)
* Glucuronate degradation, glucuronate => pyruvate + glyceraldehyde-3P (M00061)
* C1-unit interconversion, prokaryotes (M00140)
* Cytochrome bd ubiquinol oxidase (M00153)
* Histidine degradation, histidine => N-formiminoglutamate => glutamate (M00045)
* NADH:quinone oxidoreductase, prokaryotes (M00144)
* Succinate dehydrogenase, prokaryotes (M00149)
* Citrate cycle, first carbon oxidation, oxaloacetate => 2-oxoglutarate (M00010)
* Citrate cycle, second carbon oxidation, 2-oxoglutarate => oxaloacetate (M00011)
* Glycolysis, core module involving three-carbon compounds (M00002)
* Gluconeogenesis, oxaloacetate => fructose-6P (M00003)
* PRPP biosynthesis, ribose-5P => PRPP (M00005)
* NAD biosynthesis, aspartate => quinolinate => NAD (M00115)
* Glutathione biosynthesis, glutamate => glutathione (M00118)
* Pentose phosphate pathway, non-oxidative phase, fructose-6P => ribose-5P (M00007)
* Citrate cycle (TCA cycle, Krebs cycle) (M00009)
* Proline biosynthesis, glutamate => proline (M00015)
* Lysine biosynthesis, succinyl-DAP pathway, aspartate => lysine (M00016)
* Methionine biosynthesis, aspartate => homoserine => methionine (M00017)
* Threonine biosynthesis, aspartate => homoserine => threonine (M00018)
* Coenzyme A biosynthesis, pantothenate => CoA (M00120)
* Propanoyl-CoA metabolism, propanoyl-CoA => succinyl-CoA (M00741)
* Denitrification, nitrate => nitrogen (M00529)
* Cytochrome bc1 complex respiratory unit (M00151)
* Cytochrome c oxidase, prokaryotes (M00155)
* UDP-Glc biosynthesis, Glc => UDP-Glc (M00549)
* Galactonate degradation, De Ley-Doudoroff pathway, galactonate => glycerate-3P (M00552)
* Betaine biosynthesis, choline => betaine (M00555)
* Glycine cleavage system (M00621)
* Cytochrome o ubiquinol oxidase (M00417)
* Assimilatory nitrate reduction, nitrate => ammonia (M00531)
* Sulfur oxidation, SOX system, thiosulfate => sulfate (M00595)
* Isoleucine biosynthesis, threonine => 2-oxobutanoate => isoleucine (M00570)
* F-type ATPase, prokaryotes and chloroplasts (M00157)
* Leucine biosynthesis, 2-oxoisovalerate => 2-oxoisocaproate (M00432)
* Fatty acid biosynthesis, initiation (M00082)
* Fatty acid biosynthesis, elongation (M00083)
* Pyruvate oxidation, pyruvate => acetyl-CoA (M00307)
* Phthalate degradation, phthalate => protocatechuate (M00623)
* Phosphatidylcholine (PC) biosynthesis, PE => PC (M00091)
* Phosphatidylethanolamine (PE) biosynthesis, PA => PS => PE (M00093)
* CAM (Crassulacean acid metabolism), light (M00169)
* Arginine biosynthesis, ornithine => arginine (M00844)
* dTDP-L-Rha biosynthesis, Glc-1P => dTDP-L-Rha (M00793)
* Lipoic acid biosynthesis, plants and bacteria, octanoyl-ACP => dihydrolipoyl-E2/H (M00881)
* Molybdenum cofactor biosynthesis, GTP => molybdenum cofactor (M00880)
* Proline degradation, proline => glutamate (M00970)
* Guanine ribonucleotide degradation, GMP => Urate (M00959)
* UDP-GlcNAc biosynthesis, prokaryotes, Fru-6P => UDP-GlcNAc (M00909)
* Adenine ribonucleotide degradation, AMP => Urate (M00958)
* Thiamine salvage pathway, HMP/HET => TMP (M00899)
* UDP-MurNAc biosynthesis, Fru-6P => UDP-MurNAc (M00995)
* GDP-L-Fuc biosynthesis, GDP-Man => GDP-L-Fuc (M01016)
* PreQ1 biosynthesis, GTP => 7-Aminomethyl-7-deazaguanine (M00988)
* UDP-GlcA/GalA biosynthesis, UDP-Glc => UDP-GlcA => UDP-GalA (M00999)
* Sulfoquinovose degradation, sulfoquinovose => glucose (M01051)
* GDP-Man biosynthesis, Fru-6P => GDP-Man (M01000)

[Related pathways]
* Glycolysis / Gluconeogenesis; Citrate cycle (TCA cycle); Pentose phosphate pathway; Pentose and glucuronate interconversions; Fructose and mannose metabolism; Galactose metabolism; Ascorbate and aldarate metabolism; Fatty acid biosynthesis; Fatty acid degradation; Mycolic acid biosynthesis; Steroid biosynthesis; Ubiquinone and other terpenoid-quinone biosynthesis; Oxidative phosphorylation; Arginine biosynthesis; Purine metabolism; Pyrimidine metabolism; Alanine, aspartate and glutamate metabolism; Glycine, serine and threonine metabolism; Monobactam biosynthesis; Cysteine and methionine metabolism; Valine, leucine and isoleucine degradation; Valine, leucine and isoleucine biosynthesis; Lysine biosynthesis; Lysine degradation; Arginine and proline metabolism; Carbapenem biosynthesis; Histidine metabolism; Tyrosine metabolism; Phenylalanine metabolism; Chlorocyclohexane and chlorobenzene degradation; Benzoate degradation; Fluorobenzoate degradation; Tryptophan metabolism; Phenylalanine, tyrosine and tryptophan biosynthesis; Novobiocin biosynthesis; beta-Alanine metabolism; Taurine and hypotaurine metabolism; Phosphonate and phosphinate metabolism; Selenocompound metabolism; Cyanoamino acid metabolism; D-Amino acid metabolism; Glutathione metabolism; Starch and sucrose metabolism; Other glycan degradation; Amino sugar and nucleotide sugar metabolism; Streptomycin biosynthesis; Polyketide sugar unit biosynthesis; Acarbose and validamycin biosynthesis; Lipopolysaccharide biosynthesis; O-Antigen nucleotide sugar biosynthesis; Exopolysaccharide biosynthesis; Peptidoglycan biosynthesis; Teichoic acid biosynthesis; Glycerolipid metabolism; Inositol phosphate metabolism; Glycerophospholipid metabolism; Arabinogalactan biosynthesis - Mycobacterium; Sphingolipid metabolism; Pyruvate metabolism; Toluene degradation; Polycyclic aromatic hydrocarbon degradation; Chloroalkane and chloroalkene degradation; Naphthalene degradation; Aminobenzoate degradation; Glyoxylate and dicarboxylate metabolism; Nitrotoluene degradation; Propanoate metabolism; Ethylbenzene degradation; Styrene degradation; Butanoate metabolism; C5-Branched dibasic acid metabolism; One carbon pool by folate; Methane metabolism; Carbon fixation by Calvin cycle; Other carbon fixation pathways; Thiamine metabolism; Riboflavin metabolism; Vitamin B6 metabolism; Nicotinate and nicotinamide metabolism; Pantothenate and CoA biosynthesis; Biotin metabolism; Lipoic acid metabolism; Folate biosynthesis; Atrazine degradation; Porphyrin metabolism; Terpenoid backbone biosynthesis; Limonene degradation; Carotenoid biosynthesis; Pinene, camphor and geraniol degradation; Nitrogen metabolism; Sulfur metabolism; Caprolactam degradation; Degradation of flavonoids; Biosynthesis of various plant secondary metabolites; Biosynthesis of unsaturated fatty acids; Biosynthesis of siderophore group nonribosomal peptides
